One subsystem of AGORA2 Salmonella enterica subsp enterica serovar Enteritidis str 13 1, a genome-scale metabolic model of Salmonella enterica subsp enterica serovar Enteritidis str 13 1, version 2.01: 8 reactions and 7 genes.

reaction | equation | compartment | EC | gene rule | PMID
N-Acetyl-D-galactosaminyl-(N-acetylneuraminyl)-D-galactosyl-D-glucosylceramide Hydrolase | N-Acetyl-D-galactosaminyl-1,4-beta-N-acetylneuraminyl-2,3-alpha-D- galactosyl-1,4-beta-D-glucosylceramide + H2O <-> N-acetylneuraminate + GA2 | cytosol | - | WP_000871548.1 or SEE13_RS33245 | -
(N-Acetylneuraminyl)-D-galactosyl-D-glucosylceramide hydrolase | beta-D-Galactosyl-1,4-beta-D-glucosylceramide + N-acetylneuraminate <-> alpha-N-acetylneuraminosyl-(2->3)-beta-D-galactosyl-(1->4)-beta-D-glucosylceramide(1-) + H2O | cytosol | - | SEE13_RS33245 or WP_000871548.1 | -
Sialidase, Cytosol (Neu2) | N-acetylneuraminosyl-D-galactosyl-N-acetyl-D-galactosaminyl-(N-acetylneuraminosyl)-D-galactosyl-D-glucosylceramide dianion + H2O -> N-acetylneuraminate + ganglioside GM1 | cytosol | - | SEE13_RS33245 or WP_000871548.1 | -
Serine C-Palmitoyltransferase | H+ + Palmitoyl-CoA (n-C16:0CoA) + L-serine -> (2S)-1-hydroxy-3-oxooctadecan-2-aminium + CO2 + CoA | cytosol | 2.3.1.50 | WP_000149710.1 | -
S-Adenosyl-L-Methionine:Methylethanolamine Phosphate N-Methyltransferase | N-methylethanolaminium phosphate(1-) + S-Adenosyl-L-methionine <-> Phosphodimethylethanolamine + S-Adenosyl-L-homocysteine + 2 H+ | cytosol | 2.1.1.103 | WP_000138962.1 | -
S-Adenosyl-L-Methionine:Phosphodimethylethanolamine N-Methyltransferase | Phosphodimethylethanolamine + S-Adenosyl-L-methionine <-> S-Adenosyl-L-homocysteine + choline phosphate(1-) | cytosol | 2.1.1.103 | WP_000138962.1 | -
Sphingomyelin Phosphodiesterase | H2O + sphingomyelin betaine -> choline phosphate(1-) + N-acylsphingosine + H+ | cytosol | 3.1.4.12 | SEE13_RS37280 or WP_000589389.1 | -
Sphingomyelin Synthase (Homo Sapiens) | N-acylsphingosine + Phosphatidylcholine -> diglyceride + sphingomyelin betaine | cytosol | - | WP_000458887.1 | -

Subsystem: Sphingolipid metabolism